Histidine metabolism in Arabidopsis thaliana
Subsystem of Model Exported from COBRA Toolbox (emilpaulitz/PCM), a genome-scale metabolic model of Arabidopsis thaliana. It holds 8 reactions and 1 gene.

1. 1-(5-phospho-D-ribosyl)-ATP:diphosphate phospho-alpha-D-ribosyl-transferase, EC 2.4.2.17
   Diphosphate, Pyrophosphate + 1-(5-Phospho-D-ribosyl)-ATP <=> Adenosine 5-triphosphate + 6 H+, proton + 5-Phosphoribosyl 1-pyrophosphate  (chloroplast)

2. 5-Amino-2-oxopentanoate:2-oxoglutarate aminotransferase, EC 2.6.1.9
   alpha-Ketoglutarate, 2-Oxoglutarate + H+, proton + L-Histidinol phosphate <=> Glutamate + 3-(Imidazol-4-yl)-2-oxopropyl phosphate  (chloroplast)
   Genes: KI387_009004

3. L-histidinol-phosphate phosphohydrolase, EC 3.1.3.15
   H2O, water + L-Histidinol phosphate => Orthophosphate + 2 H+, proton + L-histidinol  (chloroplast)

4. D-erythro-1-(Imidazol-4-yl)glycerol 3-phosphate hydro-lyase, EC 4.2.1.19
   D-erythro-1-(Imidazol-4-yl)glycerol 3-phosphate => H2O, water + 3-(Imidazol-4-yl)-2-oxopropyl phosphate  (chloroplast)

5. Phosphoribosyl-ATP pyrophosphohydrolase, EC 3.6.1.31
   H2O, water + 1-(5-Phospho-D-ribosyl)-ATP => Diphosphate, Pyrophosphate + 3 H+, proton + Phosphoribosyl-AMP  (chloroplast)

6. 1-(5-phospho-D-ribosyl)-AMP 1,6-hydrolase, EC 3.5.4.19
   H2O, water + Phosphoribosyl-AMP => 5-(5-Phospho-D-ribosylaminoformimino)-1-(5-phosphoribosyl)-imidazole-4-carboxamide  (chloroplast)

7. N-(5'-phospho-D-ribosylformimino)-5-amino-1- (5''-phospho-D-ribosyl)-4-imidazolecarboxamide ketol-isomerase;, EC 5.3.1.16
   5-(5-Phospho-D-ribosylaminoformimino)-1-(5-phosphoribosyl)-imidazole-4-carboxamide => N-(5'-Phospho-D-1'-ribulosylformimino)-5-amino-1-(5''-phospho-D-ribosyl)-4-imidazolecarboxamide  (chloroplast)

8. 5-[(5-phospho-1-deoxy-D-ribulos-1-ylamino)methylideneamino]-1-(5-phospho-beta-D-ribosyl)imidazole-4-carboxamide D-erythro-1-(imidazol-4-yl)glycerol 3-phosphate-lyase (L-glutamine-hydrolysing; 5-amino-1-(5-phospho-beta-D-ribosyl)imidazole-4-carboxamide-forming), EC 4.3.2.10
   Glutamine + N-(5'-Phospho-D-1'-ribulosylformimino)-5-amino-1-(5''-phospho-D-ribosyl)-4-imidazolecarboxamide => Glutamate + 3 H+, proton + D-erythro-1-(Imidazol-4-yl)glycerol 3-phosphate + 5-amino-1-(5-phospho-D-ribosyl)imidazole-4-carboxamide  (chloroplast)